One subsystem of Path2Models BMID000000142136, a genome-scale metabolic model of Mycobacterium tuberculosis (strain CCDC5180): 4 reactions and 2 genes.
The model assigns no subsystems; reactions are grouped by the KEGG pathway of their KEGG reaction, so a group may be only a fragment of its pathway. Arrows are two-way because the pipeline did not curate directions.

1. Donor:hydrogen-peroxide oxidoreductase, EC 1.11.1.21, 1.11.1.7
   4-hydroxycinnamyl alcohol <-> p-hydroxyphenyl lignin  (intracellular)
   Genes: CCDC5180_1741

2. Donor:hydrogen-peroxide oxidoreductase, EC 1.11.1.21, 1.11.1.7
   coniferol <-> guaiacyl lignin  (intracellular)
   Genes: CCDC5180_1741

3. Donor:hydrogen-peroxide oxidoreductase, EC 1.11.1.21, 1.11.1.7
   sinapyl alcohol <-> syringal lignin  (intracellular)
   Genes: CCDC5180_1741

4. beta-D-Glucosyl-2-coumarinate glucohydrolase, EC 3.2.1.21
   H2O + cis-beta-D-glucosyl-2-hydroxycinnamate <-> cis-2-coumarate + D-glucopyranose  (intracellular)
   Genes: CCDC5180_0170

Subsystem: Phenylpropanoid biosynthesis